AGORA2 Streptococcus dysgalactiae subsp equisimilis GGS 124: Cell wall biosynthesis
Organism: Streptococcus dysgalactiae subsp equisimilis GGS 124
60 reactions and 35 genes.

1. R07384
   CMP + 2 H+ + Plasmenylethanolamine ⇌ 1-Alkenyl-2-acylglycerol + CDP-ethanolamine(1-)  (cytosol)
   Genes: WP_003059175.1 or SDEG_RS08415

2. CDP-glycerol polyglycerophosphate glycerophosphotransferase
   N-Acetyl-beta-D-mannosaminyl-1,4-N-acetyl-D- glucosaminyldiphosphoundecaprenol + 45 CDPglycerol ⇌ 45 CMP + 45 H+ + Prenol-45n teichoic acid  (cytosol)

3. D-alanine-polyphosphoribitol ligase
   45 D-alanine + 45 ATP + Prenol-45n teichoic acid → 45 AMP + 45 H2O + 45 Diphosphate + Prenol-45n teichoic acid-alanine substituted  (cytosol)
   Genes: SDEG_RS06410 and SDEG_RS06425 and (dltC [WP_002984216.1] or SDEG_RS06415) and SDEG_RS06420

4. Teichoic acid D-alanine substituted export
   Peptidoglycan polymer (n-1 subunits) + Prenol-45n teichoic acid-alanine substituted ⇌ glycerol teichoic acid (n=45), linked, D-ala substituted + Undecaprenyl phosphate  (cytosol)
   Genes: unknown gene and SDEG_RS03740

5. UDP-N-acetylglucosamine:undecaprenylphosphate N-acetylglucosamine -1-phosphate transferase, EC 2.7.8.33
   UDP-N-acetyl-alpha-D-glucosamine(2-) + Undecaprenyl phosphate → UMP + Undecaprenyl diphospho N-acetyl-glucosamine  (cytosol)
   Genes: SDEG_RS01695

6. Minor teichoic acid synthesis (n=30)
   H2O + 30 UDP-N-acetyl-D-galactosamine(2-) + 30 UDPglucose ⇌ minor teichoic acid (acetylgalactosamine glucose phosphate, n=30) + 30 UDP + 30 UMP  (cytosol)

7. phospho-N-acetylmuramoyl-pentapeptide-transferase (gamma-glutamate), EC 2.7.8.13
   UDP-N-acetylmuramoyl-L-alanyl-gamma-D-glutamyl-L-lysyl-D-alanyl-D-alanine + Undecaprenyl phosphate → Undecaprenyl-diphospho-N-acetylmuramoyl-L-alanyl-gamma-D-glutamyl-L-lysyl-D-alanyl-D-alanine + UMP  (cytosol)
   Genes: WP_003059175.1 or SDEG_RS08415

8. UDP-N-acetylglucosamine-N-acetylmuramyl-(pentapeptide)pyrophosphoryl-undecaprenol N-acetylglucosamine transferase, EC 2.4.1.227
   Undecaprenyl-diphospho-N-acetylmuramoyl-L-alanyl-gamma-D-glutamyl-L-lysyl-D-alanyl-D-alanine + UDP-N-acetyl-alpha-D-glucosamine(2-) → H+ + Undecaprenyl-diphospho-N-acetylmuramoyl-(N-acetylglucosamine)-L-alanyl-gamma-D-glutamyl-L-lysyl-D-alanyl-D-alanine + UDP  (cytosol)
   Genes: SDEG_RS07405 or I6H74_RS08815 [WP_003056722.1]

9. glutamine synthetase (uaaGgla), EC 6.3.1.2
   ATP + Ammonium + Undecaprenyl-diphospho-N-acetylmuramoyl-(N-acetylglucosamine)-L-alanyl-gamma-D-glutamyl-L-lysyl-D-alanyl-D-alanine → ADP + H+ + phosphate + Undecaprenyl-diphospho-N-acetylmuramoyl-(N-acetylglucosamine)-L-alanyl-D-isoglutaminyl-L-lysyl-D-alanyl-D-alanine  (cytosol)
   Genes: SDEG_RS09395

10. phospho-N-acetylmuramoyl-pentapeptide-transferase (meso-2,6-diaminopimelate), EC 2.7.8.13
   Undecaprenyl phosphate + UDP-N-acetylmuramoyl-L-alanyl-D-glutamyl-meso-2,6-diaminopimeloyl-D-alanyl-D-alanine → Undecaprenyl-diphospho-N-acetylmuramoyl-L-alanyl-D-glutamyl-meso-2,6-diaminopimeloyl-D-alanyl-D-alanine + UMP  (cytosol)
   Genes: SDEG_RS08415 or WP_003059175.1

11. UDP-N-acetylglucosamine-N-acetylmuramyl-(pentapeptide)pyrophosphoryl-undecaprenol N-acetylglucosamine transferase, EC 2.4.1.227
   UDP-N-acetyl-alpha-D-glucosamine(2-) + Undecaprenyl-diphospho-N-acetylmuramoyl-L-alanyl-D-glutamyl-meso-2,6-diaminopimeloyl-D-alanyl-D-alanine → H+ + Undecaprenyl-diphospho-N-acetylmuramoyl-(N-acetylglucosamine)-L-ala-D-glu-meso-2,6-diaminopimeloyl-D-ala-D-ala + UDP  (cytosol)
   Genes: I6H74_RS08815 [WP_003056722.1] or SDEG_RS07405

12. glutamine synthetase (uaagmda), EC 6.3.1.2
   ATP + Ammonium + Undecaprenyl-diphospho-N-acetylmuramoyl-(N-acetylglucosamine)-L-ala-D-glu-meso-2,6-diaminopimeloyl-D-ala-D-ala → ADP + H+ + phosphate + Undecaprenyl-diphospho-N-acetylmuramoyl-(N-acetylglucosamine)-L-alanyl-D-glutaminyl-meso-2,6-diaminopimeloyl-D-alanyl-D-alanine  (cytosol)
   Genes: SDEG_RS09395

13. Peptidoglycan subunit synthesis
   Peptidoglycan polymer (n-1 subunits) + H+ + Undecaprenyl-diphospho-N-acetylmuramoyl-(N-acetylglucosamine)-L-ala-D-glu-meso-2,6-diaminopimeloyl-D-ala-D-ala → Peptidoglycan polymer (n subunits) + CO2 + Undecaprenyl diphosphate  (cytosol)
   Genes: SDEG_RS00635 or SDEG_RS09885 or SDEG_RS08360

14. undecaprenyl-diphosphatase, EC 3.6.1.27
   H2O + Undecaprenyl diphosphate → H+ + phosphate + Undecaprenyl phosphate  (cytosol)
   Genes: WP_012766572.1 or SDEG_RS01685

15. Teichoic acid glucose substituted export
   Peptidoglycan polymer (n-1 subunits) + Prenol-45n teichoic acid-glucose substituted ⇌ glycerol teichoic acid (n=45), linked, glucose substituted + Undecaprenyl phosphate  (cytosol)
   Genes: SDEG_RS03740 and unknown gene

16. Teichoic acid unsubstituted export
   Peptidoglycan polymer (n-1 subunits) + Prenol-45n teichoic acid ⇌ glycerol teichoic acid (n=45), linked, unsubstituted + Undecaprenyl phosphate  (cytosol)
   Genes: SDEG_RS03740 and unknown gene

17. Polyglycerol-phosphate alpha-glucosyltransferase
   Prenol-45n teichoic acid + 45 UDPglucose ⇌ 45 H+ + Prenol-45n teichoic acid-glucose substituted + 45 UDP  (cytosol)

18. Ethanolamine ammonia-lyase, EC 4.3.1.7
   Ethanolamine → Acetaldehyde + Ammonium  (cytosol)
   Genes: WP_003056595.1 or SDEG_RS00285

19. glucosamine-1-phosphate N-acetyltransferase, EC 2.3.1.157
   Acetyl-CoA + D-Glucosamine 1-phosphate → N-Acetyl-D-glucosamine 1-phosphate + CoA + H+  (cytosol)
   Genes: 486410.3.442_5_4.peg

20. glutamine synthetase (uaaAgld), EC 6.3.1.2
   ATP + Ammonium + Undecaprenyl-diphospho-N-acetylmuramoyl-(N-acetylglucosamine)-L-alanyl-D-glutamyl-L-lysyl-D-alanyl-D-alanine → ADP + H+ + phosphate + Undecaprenyl-diphospho-N-acetylmuramoyl-(N-acetylglucosamine)-L-alanyl-D-glutaminyl-L-lysyl-D-alanyl-D-alanine  (cytosol)
   Genes: SDEG_RS09395

21. Hexadecanoyl(palmitoyl)-glycerol-3-phosphate O-acyltransferase
   Glycerol 3-phosphate + fa6coa,Iso-C16:0 CoA Isohexadecanoyl-CoA ⇌ 1-hexadecanoyl-sn-glycerol 3-phosphate + CoA  (cytosol)
   Genes: WP_012767069.1 or (SDEG_RS00210 and SDEG_RS05775)

22. isoheptadecanoyl-UDP-glucosyltransferase (monoglucosyl)
   1,2-Diisoheptadecanoyl-sn-glycerol + UDPglucose ⇌ H+ + Monoglucosyl-1,2 diisoheptadecanoylglycerol + UDP  (cytosol)

23. isoheptadecanoyl-UDP-glucosyltransferase (diglucosyl)
   Monoglucosyl-1,2 diisoheptadecanoylglycerol + UDPglucose ⇌ Diglucosyl-1,2 diisoheptadecanoylglycerol + H+ + UDP  (cytosol)

24. isoheptadecanoyl-lipoteichoic acid synthesis (n=24), linked, unsubstituted, EC 2.7.8.12
   24 CDPglycerol + Diglucosyl-1,2 diisoheptadecanoylglycerol ⇌ 24 CMP + 24 H+ + Isoheptadecanoyllipoteichoic acid (n=24), linked, unsubstituted  (cytosol)

25. Isoheptadecanoyl-lipoteichoic acid synthesis n=24 linked glucose substituted
   Isoheptadecanoyllipoteichoic acid (n=24), linked, unsubstituted + 24 UDPglucose ⇌ 24 H+ + Isoheptadecanoyllipoteichoic acid (n=24), linked, glucose substituted + 24 UDP  (cytosol)

26. Isoheptadecanoyl-lipoteichoic acid synthesis n=24 unlinked D-alanine substituted
   24 D-alanine + 24 ATP + Isoheptadecanoyllipoteichoic acid (n=24), linked, unsubstituted → 24 AMP + 24 H2O + Isoheptadecanoyllipoteichoic acid (n=24), linked, D-alanine substituted + 24 Diphosphate  (cytosol)
   Genes: SDEG_RS06410

27. isoheptadecanoyl-lipoteichoic acid synthesis (n=24), linked, N-acetylglucosamine substituted, EC 2.7.8.-
   Isoheptadecanoyllipoteichoic acid (n=24), linked, unsubstituted + 24 UDP-N-acetyl-alpha-D-glucosamine(2-) ⇌ 24 H+ + Isoheptadecanoyllipoteichoic acid (n=24), linked, N-acetyl-D-glucosamine + 24 UDP  (cytosol)
   Genes: SDEG_RS01695

28. phosphoglucosamine mutase, EC 5.4.2.10
   D-Glucosamine 1-phosphate ⇌ D-Glucosamine 6-phosphate  (cytosol)
   Genes: 486410.3.1211_3.peg

29. Stearoyl-glycerol-3-phosphate O-acyltransferase
   Glycerol 3-phosphate + Stearoyl-CoA (n-C18:0CoA) → 1-octadecanoyl-sn-glycerol 3-phosphate + CoA  (cytosol)
   Genes: WP_012767069.1 or (SDEG_RS05775 and SDEG_RS00210)

30. Stearoyl-UDP-glucosyltransferase monoglucosyl
   1,2-Diacyl-sn-glycerol (dioctadecanoyl, n-C18:0) + UDPglucose → H+ + Monoglucosyl-1,2 distearoylglycerol + UDP  (cytosol)

31. Stearoyl-UDP-glucosyltransferase diglucosyl
   Monoglucosyl-1,2 distearoylglycerol + UDPglucose → Diglucosyl-1,2 distearoylglycerol + H+ + UDP  (cytosol)

32. stearoyl-lipoteichoic acid synthesis (n=24), linked, unsubstituted, EC 2.7.8.12
   24 CDPglycerol + Diglucosyl-1,2 distearoylglycerol ⇌ 24 CMP + 24 H+ + Stearoyllipoteichoic acid (n=24), linked, unsubstituted  (cytosol)

33. Stearoyl-lipoteichoic acsd synthesis n=24 linked glucose substituted
   Stearoyllipoteichoic acid (n=24), linked, unsubstituted + 24 UDPglucose ⇌ 24 H+ + Stearoyllipoteichoic acid (n=24), linked, glucose substituted + 24 UDP  (cytosol)

34. Stearoyl-lipoteichoic acid synthesis n=24 unlinked D-alanine substituted
   24 D-alanine + 24 ATP + Stearoyllipoteichoic acid (n=24), linked, unsubstituted → 24 AMP + 24 H2O + 24 Diphosphate + Stearoyllipoteichoic acid (n=24), linked, D-alanine substituted  (cytosol)
   Genes: SDEG_RS06410

35. stearoyl-lipoteichoic acid synthesis (n=24), linked, N-acetylglucosamine substituted, EC 2.7.8.-
   Stearoyllipoteichoic acid (n=24), linked, unsubstituted + 24 UDP-N-acetyl-alpha-D-glucosamine(2-) ⇌ 24 H+ + Stearoyllipoteichoic acid (n=24), linked, N-acetyl-D-glucosamine + 24 UDP  (cytosol)
   Genes: SDEG_RS01695

36. Tetradecanoyl-CoA(myristoyl)-glycerol-3-phosphate O-acyltransferase
   Glycerol 3-phosphate + Tetradecanoyl-CoA (n-C14:0CoA) ⇌ 1-tetradecanoyl-sn-glycerol 3-phosphate + CoA  (cytosol)
   Genes: WP_012767069.1 or (SDEG_RS05775 and SDEG_RS00210)

37. DTDP-4-Dehydrorhamnose 3, 5-Epimerase, EC 5.1.3.13
   dTDP-4-dehydro-6-deoxy-alpha-D-glucose(2-) → dTDP-4-dehydro-6-deoxy-L-mannose(2-)  (cytosol)
   Genes: SDEG_RS06240 or WP_012767131.1

38. anteisoheptadecanoyl-lipoteichoic acid synthesis (n=24), linked, unsubstituted, EC 2.7.8.12
   24 CDPglycerol + Diglucosyl-1,2 dianteisoheptadecanoylglycerol ⇌ Anteisoheptadecanoyllipoteichoic acid (n=24), linked, unsubstituted + 24 CMP + 24 H+  (cytosol)

39. Anteisoheptadecanoyl-lipoteichoic acid synthesis n=24 linked glucose substituted
   Anteisoheptadecanoyllipoteichoic acid (n=24), linked, unsubstituted + 24 UDPglucose ⇌ Anteisoheptadecanoyllipoteichoic acid (n=24), linked, glucose substituted + 24 H+ + 24 UDP  (cytosol)

40. Anteisoheptadecanoyl-lipoteichoic acid synthesis n=24 unlinked D-alanine substituted
   Anteisoheptadecanoyllipoteichoic acid (n=24), linked, unsubstituted + 24 D-alanine + 24 ATP → Anteisoheptadecanoyllipoteichoic acid (n=24), linked, D-alanine substituted + 24 AMP + 24 H2O + 24 Diphosphate  (cytosol)
   Genes: SDEG_RS06410

41. anteisoheptadecanoyl-lipoteichoic acid synthesis (n=24), linked, N-acetylglucosamine substituted, EC 2.7.8.-
   Anteisoheptadecanoyllipoteichoic acid (n=24), linked, unsubstituted + 24 UDP-N-acetyl-alpha-D-glucosamine(2-) ⇌ Anteisoheptadecanoyllipoteichoic acid (n=24), linked, N-acetyl-D-glucosamine + 24 H+ + 24 UDP  (cytosol)
   Genes: SDEG_RS01695

42. Myristoyl-lipoteichoic acid synthesis n=24 unlinked D-alanine substituted
   24 D-alanine + 24 ATP + Myristoyllipoteichoic acid (n=24), linked, unsubstituted → 24 AMP + 24 H2O + Myristoyllipoteichoic acid (n=24), linked, D-alanine substituted + 24 Diphosphate  (cytosol)
   Genes: SDEG_RS06410

43. Palmitoyl-lipoteichoic acid synthesis n=24 unlinked D-alanine substituted
   24 D-alanine + 24 ATP + Palmitoyllipoteichoic acid (n=24), linked, unsubstituted → 24 AMP + 24 H2O + Palmitoyllipoteichoic acid (n=24), linked, D-alanine substituted + 24 Diphosphate  (cytosol)
   Genes: SDEG_RS06410

44. Anteisopentadecanoyl-lipoteichoic acid synthesis n=24 unlinked D-alanine substituted
   Anteisopentadecanoyllipoteichoic acid (n=24), linked, unsubstituted + 24 D-alanine + 24 ATP → Anteisopentadecanoyllipoteichoic acid (n=24), linked, D-alanine substituted + 24 AMP + 24 H2O + 24 Diphosphate  (cytosol)
   Genes: SDEG_RS06410

45. Isotetradecanoyl-lipoteichoic acid synthesis n=24 unlinked D-alanine substituted
   24 D-alanine + 24 ATP + Isotetradecanoyllipoteichoic acid (n=24), linked, unsubstituted → 24 AMP + 24 H2O + Isotetradecanoyllipoteichoic acid (n=24), linked, D-alanine substituted + 24 Diphosphate  (cytosol)
   Genes: SDEG_RS06410

46. Isopentadecanoyl-lipoteichoic acid synthesis n=24 unlinked D-alanine substituted
   24 D-alanine + 24 ATP + Isopentadecanoyllipoteichoic acid (n=24), linked, unsubstituted → 24 AMP + 24 H2O + Isopentadecanoyllipoteichoic acid (n=24), linked, D-alanine substituted + 24 Diphosphate  (cytosol)
   Genes: SDEG_RS06410

47. Isohexadecanoyl-lipoteichoic acid synthesis n=24 unlinked D-alanine substituted
   24 D-alanine + 24 ATP + Isohexadecanoyllipoteichoic acid (n=24), linked, unsubstituted → 24 AMP + 24 H2O + Isohexadecanoyllipoteichoic acid (n=24), linked, D-alanine substituted + 24 Diphosphate  (cytosol)
   Genes: SDEG_RS06410

48. myristoyl-lipoteichoic acid synthesis (n=24), linked, N-acetylglucosamine substituted, EC 2.7.8.-
   Myristoyllipoteichoic acid (n=24), linked, unsubstituted + 24 UDP-N-acetyl-alpha-D-glucosamine(2-) ⇌ 24 H+ + Myristoyllipoteichoic acid (n=24), linked, N-acetyl-D-glucosamine + 24 UDP  (cytosol)
   Genes: SDEG_RS01695

49. palmitoyl-lipoteichoic acid synthesis (n=24), linked, N-acetylglucosamine substituted, EC 2.7.8.-
   Palmitoyllipoteichoic acid (n=24), linked, unsubstituted + 24 UDP-N-acetyl-alpha-D-glucosamine(2-) ⇌ 24 H+ + Palmitoyllipoteichoic acid (n=24), linked, N-acetyl-D-glucosamine + 24 UDP  (cytosol)
   Genes: SDEG_RS01695

50. anteisopentadecanoyl-lipoteichoic acid synthesis (n=24), linked, N-acetylglucosamine substituted, EC 2.7.8.-
   Anteisopentadecanoyllipoteichoic acid (n=24), linked, unsubstituted + 24 UDP-N-acetyl-alpha-D-glucosamine(2-) ⇌ Anteisopentadecanoyllipoteichoic acid (n=24), linked, N-acetyl-D-glucosamine + 24 H+ + 24 UDP  (cytosol)
   Genes: SDEG_RS01695

51. isotetradecanoyl-lipoteichoic acid synthesis (n=24), linked, N-acetylglucosamine substituted, EC 2.7.8.-
   Isotetradecanoyllipoteichoic acid (n=24), linked, unsubstituted + 24 UDP-N-acetyl-alpha-D-glucosamine(2-) ⇌ 24 H+ + Isotetradecanoyllipoteichoic acid (n=24), linked, N-acetyl-D-glucosamine + 24 UDP  (cytosol)
   Genes: SDEG_RS01695

52. isopentadecanoyl-lipoteichoic acid synthesis (n=24), linked, N-acetylglucosamine substituted, EC 2.7.8.-
   Isopentadecanoyllipoteichoic acid (n=24), linked, unsubstituted + 24 UDP-N-acetyl-alpha-D-glucosamine(2-) ⇌ 24 H+ + Isopentadecanoyllipoteichoic acid (n=24), linked, N-acetyl-D-glucosamine + 24 UDP  (cytosol)
   Genes: SDEG_RS01695

53. isohexadecanoyl-lipoteichoic acid synthesis (n=24), linked, N-acetylglucosamine substituted, EC 2.7.8.-
   Isohexadecanoyllipoteichoic acid (n=24), linked, unsubstituted + 24 UDP-N-acetyl-alpha-D-glucosamine(2-) ⇌ 24 H+ + Isohexadecanoyllipoteichoic acid (n=24), linked, N-acetyl-D-glucosamine + 24 UDP  (cytosol)
   Genes: SDEG_RS01695

54. UDP-N-acetylenolpyruvoylglucosamine reductase, EC 1.1.1.158
   H+ + NADPH + UDP-N-acetyl-3-O-(1-carboxyvinyl)-D-glucosamine → NADP+ + UDP-N-acetylmuramate  (cytosol)
   Genes: SDEG_RS04290 or murB [WP_003058163.1]

55. UDP-N-acetylmuramoyl-L-alanine synthetase, EC 6.3.2.8
   L-alanine + ATP + UDP-N-acetylmuramate → ADP + H+ + phosphate + UDP-N-acetylmuramoyl-L-alanine  (cytosol)
   Genes: SDEG_RS01990

56. UDP-N-acetylmuramoyl-L-alanyl-D-glutamate synthetase, EC 6.3.2.9
   ATP + D-Glutamate + UDP-N-acetylmuramoyl-L-alanine → ADP + H+ + phosphate + UDP-N-acetylmuramoyl-L-alanyl-D-glutamate  (cytosol)
   Genes: WP_003062601.1 or SDEG_RS07410

57. UDP-N-acetylmuramoyl-L-alanyl-D-glutamate:L-lysine ligase
   ATP + L-lysine + UDP-N-acetylmuramoyl-L-alanyl-D-glutamate ⇌ ADP + H+ + phosphate + UDP-N-acetylmuramoyl-L-alanyl-alpha-D-glutamyl-L-lysine  (cytosol)
   Genes: SDEG_RS09660 or WP_012767579.1

58. UDP-N-acetylmuramoyl-L-alanyl-D-glutamyl-meso-2,6-diaminopimelate synthetase, EC 6.3.2.13
   meso-2,6-Diaminoheptanedioate + ATP + UDP-N-acetylmuramoyl-L-alanyl-D-glutamate → ADP + H+ + phosphate + UDP-N-acetylmuramoyl-L-alanyl-D-gamma-glutamyl-meso-2,6-diaminopimelate  (cytosol)
   Genes: WP_012766613.1

59. UDP-N-acetylmuramoyl-L-alanyl-D-glutamyl-meso-2,6-diaminopimeloyl-D-alanyl-D-alanine synthetase, EC 6.3.2.15
   D-Alanyl-D-alanine + ATP + UDP-N-acetylmuramoyl-L-alanyl-D-gamma-glutamyl-meso-2,6-diaminopimelate → ADP + H+ + phosphate + UDP-N-acetylmuramoyl-L-alanyl-D-glutamyl-meso-2,6-diaminopimeloyl-D-alanyl-D-alanine  (cytosol)

60. Undecaprenyl diphosphate synthase, EC 2.5.1.31
   Farnesyl diphosphate + 8 Isopentenyl diphosphate → 8 Diphosphate + Undecaprenyl diphosphate  (cytosol)
   Genes: SDEG_RS01190